A KEGG organism pathway
Organism: Sulfitobacter sp. TCYB15 (Prokaryotes > Bacteria > Alphaproteobacteria > Sulfitobacter)
Projected from a reference pathway through KEGG orthologs, so not all of it need apply to this organism.
Only part of this genome's gene assignments is listed here.

[Reactions]
Pyruvate + L-Aspartate 4-semialdehyde => (2S,4S)-4-Hydroxy-2,3,4,5-tetrahydrodipicolinate. L-Aspartate 4-semialdehyde + Pyruvate <=> (2S,4S)-4-Hydroxy-2,3,4,5-tetrahydrodipicolinate + H2O (R10147, EC 4.3.3.7). Catalysed by 4-hydroxy-tetrahydrodipicolinate synthase: dapA (ABM428_03020).
(2S,4S)-4-Hydroxy-2,3,4,5-tetrahydrodipicolinate => 2,3,4,5-Tetrahydrodipicolinate. 2,3,4,5-Tetrahydrodipicolinate + NAD+ + H2O <=> (2S,4S)-4-Hydroxy-2,3,4,5-tetrahydrodipicolinate + NADH + H+ (R04198, EC 1.17.1.8). Catalysed by 4-hydroxy-tetrahydrodipicolinate reductase: dapB (ABM428_00430).
(2S,4S)-4-Hydroxy-2,3,4,5-tetrahydrodipicolinate => 2,3,4,5-Tetrahydrodipicolinate. 2,3,4,5-Tetrahydrodipicolinate + NADP+ + H2O <=> (2S,4S)-4-Hydroxy-2,3,4,5-tetrahydrodipicolinate + NADPH + H+ (R04199, EC 1.17.1.8). Catalysed by 4-hydroxy-tetrahydrodipicolinate reductase: dapB.

[Other genes on the map]
ABM428_00875: aspartate-semialdehyde dehydrogenase [K00133; EC 1.2.1.11]

The pathway described above: Monobactam biosynthesis - Sulfitobacter sp. TCYB15
KEGG pathway suly00261
Class: Metabolism > Biosynthesis of other secondary metabolites
